Arachidonic acid metabolism in Yarrowia lipolytica
Subsystem of Genome-scale model of Yarrowia lipolytica W29 (yhong075-sketch/iyali26_gem), a genome-scale metabolic model of Yarrowia lipolytica. It holds 6 reactions and 1 gene.

1. leukotriene A4 hydrolase, EC 3.3.2.6
   H2O + leukotriene A4 <-> (5S,6S)-di-HETE  (cytoplasm)
   Genes: COBRAProtein477

2. leukotriene A4 hydrolase, EC 3.3.2.6
   H2O + leukotriene A4 <-> (5S,6S)-di-HETE  (nucleus)
   Genes: COBRAProtein477

3. leukotriene A4 hydrolase, EC 3.3.2.6
   H2O + leukotriene A4 <-> Delta(6)-trans,Delta(8)-cis-leukotriene B4  (cytoplasm)
   Genes: COBRAProtein477

4. leukotriene A4 hydrolase, EC 3.3.2.6
   H2O + leukotriene A4 <-> Delta(6)-trans,Delta(8)-cis-leukotriene B4  (nucleus)
   Genes: COBRAProtein477

5. leukotriene A4 hydrolase, EC 3.3.2.6
   H2O + leukotriene A4 <-> leukotriene B4  (cytoplasm)
   Genes: COBRAProtein477

6. leukotriene A4 hydrolase, EC 3.3.2.6
   H2O + leukotriene A4 <-> leukotriene B4  (nucleus)
   Genes: COBRAProtein477